AGORA2 Streptococcus pneumoniae TCH8431 19A: Pentose phosphate pathway
Organism: Streptococcus pneumoniae TCH8431 19A
18 reactions and 19 genes.

- 2-Dehydro-3-deoxy-D-gluconate 6-phosphate ⇌ Glyceraldehyde 3-phosphate + Pyruvate in the cytosol. 2-dehydro-3-deoxy-D-gluconate-6-phosphate (EC 4.1.2.14), encoded by 525381.4.610_1.peg.
- 2-deoxy-D-ribose 5-phosphate(2-) ⇌ Acetaldehyde + Glyceraldehyde 3-phosphate in the cytosol. 2-Deoxy-D-ribose-5-phosphate acetaldehyde-lyase (EC 4.1.2.4), encoded by HMPREF0837_RS07905.
- alpha-D-Ribose 5-phosphate + D-xylulose 5-phosphate(2-) ⇌ Glyceraldehyde 3-phosphate + Sedoheptulose 7-phosphate in the cytosol. Transketolase (EC 2.2.1.1), encoded by 525381.4.127_43.peg or 525381.4.128_44.peg or 525381.4.1836_42.peg or 525381.4.1837_42.peg or 525381.4.26_42.peg.
- D-Erythrose 4-phosphate + D-xylulose 5-phosphate(2-) ⇌ D-Fructose 6-phosphate + Glyceraldehyde 3-phosphate in the cytosol. Transketolase (EC 2.2.1.1), encoded by 525381.4.127_43.peg or 525381.4.128_44.peg or 525381.4.1836_42.peg or 525381.4.1837_42.peg or 525381.4.26_42.peg.
- ATP + Sedoheptulose 7-phosphate → ADP + H+ + Sedoheptulose 1,7-bisphosphate in the cytosol. ATPSedoheptulose 7-phosphate 1-phosphotransferase (EC 2.7.1.11), encoded by HMPREF0837_RS07625.
- Sedoheptulose 1,7-bisphosphate ⇌ Dihydroxyacetone phosphate + D-Erythrose 4-phosphate in the cytosol. Sedoheptulose 1,7-bisphosphate D-glyceraldehyde-3-phosphate-lyase (EC 4.1.2.13), encoded by HMPREF0837_RS04315.
- beta-D-glucose 6-phosphate + NADP+ ⇌ 6-phospho-D-glucono-1,5-lactone + H+ + NADPH in the cytosol. beta-D-Glucose-6-phosphateNADP+ 1-oxoreductase (EC 1.1.1.49), encoded by 525381.4.1256_46.peg.
- 6-phospho-D-glucono-1,5-lactone + H2O → 6-Phospho-D-gluconate + H+ in the cytosol. 6-Phosphogluconolactonase (EC 3.1.1.31), encoded by 525381.4.1725_32.peg.
- 6-Phospho-D-gluconate + NADP+ → CO2 + NADPH + D-ribulose 5-phosphate(2-) in the cytosol. Phosphogluconate Dehydrogenase (EC 1.1.1.351, 1.1.1.44), encoded by 525381.4.666_18.peg.
- D-ribulose 5-phosphate(2-) ⇌ D-xylulose 5-phosphate(2-) in the cytosol. Ribulose 5-Phosphate 3-Epimerase (EC 5.1.3.1), encoded by HMPREF0837_RS08870 or HMPREF0837_RS10890.
- alpha-D-Ribose 5-phosphate ⇌ D-ribulose 5-phosphate(2-) in the cytosol. Ribose-5-Phosphate Isomerase (EC 5.3.1.6), encoded by HMPREF0837_RS07975.
- D-Glucose 6-phosphate + NADP+ → 6-phospho-D-glucono-1,5-lactone + H+ + NADPH in the cytosol. glucose 6-phosphate dehydrogenase, encoded by 525381.4.1256_46.peg.
- alpha-D-Ribose 1-phosphate ⇌ alpha-D-Ribose 5-phosphate in the cytosol. Phosphopentomutase (EC 5.4.2.-, 5.4.2.2, 5.4.2.7), encoded by HMPREF0837_RS07970.
- ATP + alpha-D-Ribose 5-phosphate ⇌ AMP + H+ + 5-Phospho-alpha-D-ribose 1-diphosphate in the cytosol. Phosphoribosylpyrophosphate Synthetase (EC 2.7.6.1), encoded by HMPREF0837_RS01605 or HMPREF0837_RS06640.
- ATP + L-Ribulose → ADP + H+ + L-Ribulose 5-phosphate in the cytosol. L-ribulokinase (L-ribulose) (EC 2.7.1.16), no gene assigned.
- NAD+ + xylitol ⇌ H+ + NADH + D-xylulose in the cytosol. Xylitol Dehydrogenase (D-Xyulose-Forming) (EC 1.1.1.9), encoded by HMPREF0837_RS05905.
- ATP + D-xylulose → ADP + H+ + D-xylulose 5-phosphate(2-) in the cytosol. Xylulokinase (EC 2.7.1.17), no gene assigned.
- 2-Deoxy-D-ribose 1-phosphate ⇌ 2-deoxy-D-ribose 5-phosphate(2-) in the cytosol. 2-Deoxy-D-Ribose 1-Phosphate 1, 5-Phosphomutase Ec:5.4.2.7, encoded by HMPREF0837_RS07970.